One subsystem of bin44.fa_assembly.RAST.mdl (vicru93/Community-scale-metabolic-modelling-in-AD), a genome-scale metabolic model of an organism or community that the file does not name: 13 reactions and 20 genes.
The model file names no subsystems; reactions are grouped by the subsystem or pathway that their identifiers have in BiGG, VMH, KEGG or MetaCyc, so a group may be only a fragment of its pathway.

1. L-Arginine iminohydrolase, EC 3.5.3.6
   H2O + L-Arginine => NH3 + Citrulline  (cytosol)
   Genes: bin44.fa_assembly.RAST.CDS.1503_mRNA and bin44.fa_assembly.RAST.CDS.1503

2. N-acetyl-L-citrulline amidohydrolase, EC 3.5.1.16
   H2O + N-Acetyl-L-citrulline <=> Acetate + Citrulline  (cytosol)
   Genes: bin44.fa_assembly.RAST.CDS.2308_mRNA and bin44.fa_assembly.RAST.CDS.2308

3. N2-Acetyl-L-ornithine amidohydrolase, EC 3.5.1.16, 3.5.1.14
   H2O + N-Acetylornithine <=> Acetate + Ornithine  (cytosol)
   Genes: bin44.fa_assembly.RAST.CDS.2308_mRNA and bin44.fa_assembly.RAST.CDS.2308

4. L-ornithine ammonia-lyase (cyclizing; L-proline-forming), EC 4.3.1.12
   Ornithine => NH3 + L-Proline  (cytosol)
   Genes: bin44.fa_assembly.RAST.CDS.1367 and bin44.fa_assembly.RAST.CDS.1367_mRNA

5. Carbamoyl-phosphate:L-ornithine carbamoyltransferase, EC 2.1.3.3
   Ornithine + Carbamoylphosphate => Phosphate + H+ + Citrulline  (cytosol)
   Genes: bin44.fa_assembly.RAST.CDS.2313 and bin44.fa_assembly.RAST.CDS.2313_mRNA

6. L-ornithine carboxy-lyase (putrescine-forming), EC 4.1.1.17
   Ornithine + H+ => CO2 + Putrescine  (cytosol)

7. rxn05129
   Phosphocreatine => Phosphate + Creatinine  (cytosol)

8. Acetyl-CoA:L-glutamate N-acetyltransferase, EC 2.3.1.1
   Acetyl-CoA + L-Glutamate => CoA + H+ + N-Acetyl-L-glutamate  (cytosol)
   Genes: bin44.fa_assembly.RAST.CDS.1238_mRNA and bin44.fa_assembly.RAST.CDS.1694 and bin44.fa_assembly.RAST.CDS.1238 and bin44.fa_assembly.RAST.CDS.1694_mRNA and bin44.fa_assembly.RAST.CDS.1686 and bin44.fa_assembly.RAST.CDS.1686_mRNA and bin44.fa_assembly.RAST.CDS.1277 and bin44.fa_assembly.RAST.CDS.897_mRNA and bin44.fa_assembly.RAST.CDS.897 and bin44.fa_assembly.RAST.CDS.1277_mRNA

9. L-Glutamate 5-semialdehyde:NAD+ oxidoreductase, EC 1.5.1.12, 1.2.1.88
   H2O + NAD + L-Glutamate5-semialdehyde => NADH + L-Glutamate + 2 H+  (cytosol)
   Genes: (bin44.fa_assembly.RAST.CDS.293_mRNA and bin44.fa_assembly.RAST.CDS.293) or bin44.fa_assembly.RAST.CDS.293

10. ATP:L-glutamate 5-phosphotransferase, EC 2.7.2.11
   ATP + L-Glutamate => L-Glutamyl 5-phosphate + ADP  (cytosol)

11. L-glutamate-5-semialdehyde:NADP+ 5-oxidoreductase (phosphorylating), EC 1.2.1.41
   NADPH + H+ + L-Glutamyl 5-phosphate => NADP + Phosphate + L-Glutamate5-semialdehyde  (cytosol)

12. L-glutamate 5-semialdehyde dehydratase (spontaneous)
   L-Glutamate5-semialdehyde => H2O + H+ + 1-Pyrroline-5-carboxylate  (cytosol)

13. L-Ornithine:2-oxo-acid aminotransferase, EC 2.6.1.13
   L-Glutamate + L-Glutamate5-semialdehyde => 2-Oxoglutarate + Ornithine  (cytosol)

Subsystem: Arginine and proline metabolism